# Phosphatidylethanolamine Biosynthesis PE(24:0/14:0) (SMP0167178, PW168847)

Organism: Rattus norvegicus
Category: Metabolite Pathway / Metabolic
Propagated by homology from SMP0015838

## Description
Phosphatidylethanolamines (PE) are a class of phospholipids that incorporate a phosphoric acid headgroup into a diacylglycerol backbone. They are the second most abundant phospholipid in eukaryotic cell membranes, and contrary to phosphatidylcholine, it is concentrated with phosphatidylserine in the cell membrane's inner leaflet. In Homo sapiens, there exist two phosphatidylethanolamine biosynthesis pathways. In the visualization, all enzymes that are dark green in colour are membrane-localized. The first pathway synthesizes phosphatidylethanolamine from ethanolamine via the Kennedy pathway. First, the cytosol-localized enzyme choline/ethanolamine kinase catalyzes the conversion of choline into phosphocholine. Second, choline-phosphate cytidylyltransferase, localized to the endoplasmic reticulum membrane, catalyzes the conversion of phosphocholine to CDP-choline. Last, choline/ethanolaminephosphotransferase catalyzes phosphatidylcholine biosynthesis from CDP-choline. It requires either magnesium or manganese ions as cofactors. Phosphatidylethanolamine is also synthesized from phosphatidylserine at the mitochondrial inner membrane by phosphatidylserine decarboxylase. Phosphatidylserine, itself, is synthesized using a base-exchange reaction with phosphatidylcholine. This reaction is catalyzed by phosphatidylserine synthase which is located in the endoplasmic reticulum membrane.

## Reactions among these elements
1. Ethanolamine + Adenosine triphosphate => O-Phosphoethanolamine + Adenosine diphosphate + Hydrogen Ion; catalyst: Choline/ethanolamine kinase (Chka)
2. CDP-ethanolamine + DG(24:0/14:0/0:0) => Cytidine monophosphate + PE(24:0/14:0); catalyst: Choline/ethanolaminephosphotransferase
3. PC(24:0/14:0) + L-Serine => Choline + PS(24:0/14:0); catalyst: Phosphatidylserine synthase
4. PS(24:0/14:0) => PE(24:0/14:0) + Carbon dioxide; catalyst: Phosphatidylserine decarboxylase

## Proteins
Choline/ethanolamine kinase; Choline-phosphate cytidylyltransferase B; PhosphatidylSerine SYnthase; Choline/EthanolaminePhosphoTransferase

## Genes in the diagram
Etnk2, Pcyt1b, Ptdss1, Pisd, Selenoi

## Metabolites
Adenosine diphosphate; Adenosine triphosphate; Carbon dioxide; CDP-ethanolamine; Choline; Cytidine monophosphate; Cytidine triphosphate; DG(24:0/14:0/0:0); Ethanolamine; Hydrogen Ion; L-Serine; O-Phosphoethanolamine; PC(24:0/14:0); PE(24:0/14:0); Phosphatidylcholine; PS(24:0/14:0); Pyrophosphate

## References
PMID 15057822, PMID 15632090, PMID 22673903